AGORA2 Escherichia coli FRIK1990: Citric acid cycle
Organism: Escherichia coli FRIK1990
24 reactions and 35 genes.

- Citrate ⇌ cis-Aconitate + Water in the cytosol. aconitase (half-reaction A, Citrate hydro-lyase) (EC 4.2.1.3), encoded by ECFRIK1990_RS00510 or (ECFRIK1990_RS09835 and ECFRIK1990_RS09835).
- cis-Aconitate + Water ⇌ Isocitrate in the cytosol. aconitase (half-reaction B, Isocitrate hydro-lyase) (EC 4.2.1.3), encoded by ECFRIK1990_RS00510 or (ECFRIK1990_RS09835 and ECFRIK1990_RS09835).
- Isocitrate + Nicotinamide adenine dinucleotide → 2-Oxoglutarate + Carbon dioxide + Nicotinamide adenine dinucleotide - reduced in the cytosol. isocitrate dehydrogenase NAD irreversible, no gene assigned.
- 2-Oxoglutarate + proton + Thiamine diphosphate → 3-Carboxy-1-hydroxypropyl-ThPP + Carbon dioxide in the cytosol. 2-oxoglutarate dehydrogenase (EC 1.2.4.2), encoded by 1005478.3.750_11.peg or 1005478.3.751_12.peg or 1005478.3.93_13.peg.
- 3-Carboxy-1-hydroxypropyl-ThPP + lipoamide ⇌ S-Succinyldihydrolipoamide + Thiamine diphosphate in the cytosol. 3-Carboxy-1-hydroxypropyl-ThPP:lipoamide (EC 1.2.4.2), encoded by 1005478.3.750_11.peg or 1005478.3.751_12.peg or 1005478.3.93_13.peg.
- Isocitrate + Nicotinamide adenine dinucleotide phosphate → 2-Oxoglutarate + Carbon dioxide + Nicotinamide adenine dinucleotide phosphate - reduced in the cytosol. Isocitrate Dehydrogenase (NADP) (EC 1.1.1.42), encoded by 1005478.3.1507_7.peg.
- Isocitrate → glyoxylate + Succinate in the cytosol. Isocitrate lyase (EC 4.1.3.1), encoded by 1005478.3.4749_41.peg.
- Flavin adenine dinucleotide oxidized + Succinate → Flavin adenine dinucleotide reduced + Fumarate in the cytosol. succinate dehydrogenase, no gene assigned.
- Fumarate + Menaquinol 8 → Menaquinone 8 + Succinate in the cytosol. fumarate reductase (EC 1.3.99.1), encoded by 1005478.3.4922_24.peg.
- Menaquinone 8 + Succinate → Fumarate + Menaquinol 8 in the cytosol. succinate dehydrogenase (irreversible) (menaquinone8), encoded by 1005478.3.745_29.peg or 1005478.3.746_33.peg.
- 2-Demethylmenaquinol 8 + Fumarate → 2-Demethylmenaquinone 8 + Succinate in the cytosol. fumarate reductase (EC 1.3.99.1), encoded by 1005478.3.4922_24.peg.
- Ubiquinone-8 + Succinate → Fumarate + Ubiquinol-8 in the cytosol. succinate dehydrogenase (irreversible) (EC 1.3.5.2), encoded by 1005478.3.745_29.peg or 1005478.3.746_33.peg.
- Fumarate + Ubiquinol-8 → Ubiquinone-8 + Succinate in the cytosol. fumarate reductase (EC 1.3.99.1), no gene assigned.
- ATP + Coenzyme A + Succinate ⇌ ADP + hydrogenphosphate + Succinyl-CoA in the cytosol. succinyl-CoA synthetase (ADP-forming) (EC 6.2.1.5), encoded by 1005478.3.752_21.peg or 1005478.3.753_20.peg.
- dihydrolipoamide + Succinyl-CoA → S-Succinyldihydrolipoamide + Coenzyme A in the cytosol. succinyl-CoA:enzyme N6-(dihydrolipoyl)lysine S-succinyltransferase, irreversible, encoded by 1005478.3.750_11.peg or 1005478.3.751_12.peg or 1005478.3.93_13.peg.
- Fumarate + Water ⇌ L-malate in the cytosol. Fumarase (EC 4.2.1.2), encoded by 1005478.3.2060_36.peg or 1005478.3.2061_34.peg or 1005478.3.4890_35.peg or 1005478.3.4908_36.peg or 1005478.3.757_37.peg.
- Flavin adenine dinucleotide oxidized + L-malate → Flavin adenine dinucleotide reduced + Oxaloacetate in the cytosol. (S)-Malate:FAD oxidoreductase, irreversible, encoded by ECFRIK1990_RS16065 or WP_000758066.1.
- L-malate + Nicotinamide adenine dinucleotide ⇌ proton + Nicotinamide adenine dinucleotide - reduced + Oxaloacetate in the cytosol. Malate Dehydrogenase (EC 1.1.1.299, 1.1.1.37), encoded by 1005478.3.3912_38.peg.
- ITP(3-) + Oxaloacetate → Carbon dioxide + IDP(3-) + Phosphoenolpyruvate in the cytosol. ITP oxaloacetate carboxy lyase adding ITP phosphoenolpyruvate forming, irreversible, encoded by ECFRIK1990_RS23860.
- Citrate + Coenzyme A + proton ⇌ Acetyl-CoA + Water + Oxaloacetate in the cytosol. Oxaloacetate synthase, reversible (EC 2.3.3.1, 2.3.3.3, 4.1.3.7), encoded by 1005478.3.742.peg.
- ATP + Oxaloacetate → ADP + Carbon dioxide + Phosphoenolpyruvate in the cytosol. phosphoenolpyruvate carboxykinase (EC 4.1.1.49), encoded by ECFRIK1990_RS22445.
- L-malate + Nicotinamide adenine dinucleotide → Carbon dioxide + Nicotinamide adenine dinucleotide - reduced + Pyruvate in the cytosol. malic enzyme (NAD) (EC 1.1.1.38), encoded by ECFRIK1990_RS10805 or WP_000433455.1.
- Citrate → Acetate + Oxaloacetate in the cytosol. Citrate Lyase (EC 4.1.3.6), encoded by ECFRIK1990_RS03405 or ECFRIK1990_RS03400 or ECFRIK1990_RS03410.
- Flavin adenine dinucleotide reduced + Ubiquinone-8 ⇌ Flavin adenine dinucleotide oxidized + Ubiquinol-8 in the cytosol. succinate dehyrdogenase (EC 1.3.99.1), encoded by ((ECFRIK1990_RS27015 or ECFRIK1990_RS03940) and (ECFRIK1990_RS27020 or ECFRIK1990_RS03935 or WP_000775540.1)) or ECFRIK1990_RS03925 or ECFRIK1990_RS03930.